Model Exported from COBRA Toolbox (emilpaulitz/PCM): Inositol phosphate metabolism
Organism: an organism or community that the file does not name
7 reactions and 6 genes.

1. D-glyceraldehyde-3-phosphate aldose-ketose-isomerase (R01015), EC 5.3.1.1
   Glyceraldehyde 3-phosphate <=> Dihydroxyacetone phosphate  (chloroplast)
   Genes: LOC110897469 or LOC110923331 or lcl_NC_035449.2_prot_XP_022023148.1_2431

2. 1D-myo-inositol 1-phosphate phosphohydrolase (R01185), EC 3.1.3.25
   H2O, water + Inositol 1-phosphate => Orthophosphate + 2 H+, proton + myo-Inositol  (chloroplast)
   Genes: LOC110895578 or lcl_NC_035444.2_prot_XP_021998594.1_3437
   Note: Imported from aragem model, gpr from Uniprot

3. ATP:1D-myo-inositol 3-phosphotransferase; (R07279), EC 2.7.1.64
   Adenosine 5-triphosphate + H+, proton + myo-Inositol => Adenosine 5-diphosphate + 1D-myo-Inositol 3-phosphate  (chloroplast)
   Genes: unknown gene
   Note: Evidence and GPR from Uniprot or BRENDA

4. 1D-myo-inositol 3-phosphate phosphohydrolase (R01187), EC 3.1.3.25
   H2O, water + 1D-myo-Inositol 3-phosphate => Orthophosphate + 2 H+, proton + myo-Inositol  (chloroplast)
   Genes: LOC110895578 or lcl_NC_035444.2_prot_XP_021998594.1_3437
   Note: Imported from aragem model, gpr from Uniprot

5. D-myo-inositol-1,4-bisphosphate 1-phosphohydrolase (R03393), EC 3.1.3.57
   H2O, water + 1D-myo-Inositol 1,4-bisphosphate => Orthophosphate + 2 H+, proton + myo-Inositol 4-phosphate  (chloroplast)
   Genes: LOC110878734
   Note: Imported from aragem model, gpr from Uniprot

6. 1D-myo-inositol 4-phosphate phosphohydrolase (R01186), EC 3.1.3.25
   H2O, water + myo-Inositol 4-phosphate => Orthophosphate + 2 H+, proton + myo-Inositol  (chloroplast)
   Genes: LOC110895578 or lcl_NC_035444.2_prot_XP_021998594.1_3437
   Note: Imported from aragem model, gpr from Uniprot

7. D-myo-inositol 1,3,4-trisphosphate 1-phosphohydrolase (R03427), EC 3.1.3.57
   H2O, water + 1D-myo-Inositol 1,3,4-trisphosphate => Orthophosphate + 2 H+, proton + D-myo-Inositol 3,4-bisphosphate  (chloroplast)
   Genes: LOC110878734
   Note: Imported from aragem model, gpr from Uniprot